One subsystem of AGORA2 Salmonella enterica subsp enterica serovar Agona str 29 O 08, a genome-scale metabolic model of Salmonella enterica subsp enterica serovar Agona str 29 O 08, version 2.01: 19 reactions and 12 genes.

1. 8-amino-7-oxononanoate synthase, EC 2.3.1.47
   L-alanine + proton + Pimeloyl-CoA <=> 8-Amino-7-oxononanoate + Carbon dioxide + Coenzyme A  (cytosol)

2. adenosylmethionine-8-amino-7-oxononanoate transaminase, EC 2.6.1.62
   8-Amino-7-oxononanoate + S-Adenosyl-L-methionine <=> S-Adenosyl-4-methylthio-2-oxobutanoate + 7,8-Diaminononanoate  (cytosol)
   Genes: 1265640.3.1175.peg

3. dethiobiotin synthase, EC 6.3.3.3
   ATP + Carbon dioxide + 7,8-Diaminononanoate => ADP + Dethiobiotin + 3 proton + hydrogenphosphate  (cytosol)
   Genes: 1265640.3.1179.peg or 1265640.3.3352.peg

4. Biotin synthase, EC 2.8.1.6
   S-Adenosyl-L-methionine + Dethiobiotin + Sulfur => Biotin + 5-Deoxyadenosine + proton + L-methionine  (cytosol)
   Genes: 1265640.3.1176.peg

5. Biotin-amide amidohydrolase
   Biotin amide + Water <=> Biotin + Ammonium  (cytosol)
   Genes: SA29_RS15785 or WP_000789870.1

6. Biotin sulfoxide reductase, EC 1.-.-.-
   d-biotin d-sulfoxide + proton + Nicotinamide adenine dinucleotide - reduced => Biotin + Water + Nicotinamide adenine dinucleotide  (cytosol)
   Genes: SA29_RS11870 or WP_000148467.1

7. Biotin sulfoxide reductase, EC 1.-.-.-
   d-biotin d-sulfoxide + proton + Nicotinamide adenine dinucleotide phosphate - reduced => Biotin + Water + Nicotinamide adenine dinucleotide phosphate  (cytosol)
   Genes: WP_000148467.1 or SA29_RS11870

8. biotin-carboxyl-carrier-protein:carbon-dioxide ligase (ADP-forming)
   Holocarboxylase (biotin covalent bound to Lys residue of apoC) + ATP + Bicarbonate => ADP + Carboxybiotin-carboxyl-carrier protein + proton + hydrogenphosphate  (cytosol)
   Genes: (SA29_RS16145 and unknown genes and SA29_RS18910) or WP_000815602.1

9. Biotinidase (Biotin), EC 3.5.1.12
   Biocytin + Water => Biotin + L-lysine  (cytosol)
   Genes: SA29_RS15785 or WP_000789870.1

10. Malonyl-CoA methyltransferase BioC, EC 2.1.1.197
   S-Adenosyl-L-methionine + Malonyl-CoA => S-Adenosyl-L-homocysteine + Malonyl-CoA methyl ester  (cytosol)

11. Malonyl-CoA condensation catalyzed by FabH
   proton + Malonyl-[acyl-carrier protein] + Malonyl-CoA methyl ester => 3-ketoglutaryl-ACP methyl ester + Carbon dioxide + Coenzyme A  (cytosol)

12. 3-ketoacyl-ACP-reductase (FabG)
   3-ketoglutaryl-ACP methyl ester + proton + Nicotinamide adenine dinucleotide phosphate - reduced => 3-hydroxyglutaryl-ACP methyl ester + Nicotinamide adenine dinucleotide phosphate  (cytosol)

13. 3-hydroxyacyl-ACP-dehydratase (FabZ)
   3-hydroxyglutaryl-ACP methyl ester => Enoylglutaryl-ACP methyl ester + Water  (cytosol)

14. Enoyl-ACP-reductase (FabI)
   Enoylglutaryl-ACP methyl ester + proton + Nicotinamide adenine dinucleotide phosphate - reduced => Glutaryl-ACP methyl ester + Nicotinamide adenine dinucleotide phosphate  (cytosol)

15. Glutaryl-ACP condensation catalyzed by FabB or FabF
   Glutaryl-ACP methyl ester + proton + Malonyl-[acyl-carrier protein] => 3-ketopimeloyl-ACP methyl ester + acyl carrier protein + Carbon dioxide  (cytosol)

16. 3-ketoacyl-ACP-reductase (FabG)
   3-ketopimeloyl-ACP methyl ester + proton + Nicotinamide adenine dinucleotide phosphate - reduced => 3-hydroxypimeloyl-ACP methyl ester + Nicotinamide adenine dinucleotide phosphate  (cytosol)

17. 3-hydroxyacyl-ACP-dehydratase (FabZ)
   3-hydroxypimeloyl-ACP methyl ester => Enoylpimeloyl-ACP methyl ester + Water  (cytosol)

18. Enoyl-ACP-reductase (FabI)
   Enoylpimeloyl-ACP methyl ester + proton + Nicotinamide adenine dinucleotide phosphate - reduced => Nicotinamide adenine dinucleotide phosphate + Pimeloyl-ACP methyl ester  (cytosol)

19. Cleavage of ester from pimeloyl-ACP methyl ester (BioH), EC 3.1.1.85
   Water + Pimeloyl-ACP methyl ester => proton + methanol + Pimeloyl-ACP  (cytosol)
   Genes: 1265640.3.3986_4.peg

Subsystem: Biotin metabolism